One subsystem of Mus musculus (SchroederLabWSU/ecMMU1868-TPS), a genome-scale metabolic model of Mus musculus: 1583 reactions and 54 genes (part 2 of 9).

- L-Carnitine [mitochondrion] + 2.68802 prot_Q810T7 [cytoplasm] + O-Octadecanoyl-R-Carnitine [cytoplasm] -> L-Carnitine [cytoplasm] + O-Octadecanoyl-R-Carnitine [mitochondrion]. Octadecanoyl-l-carnitine:carnitine antiport (Cytosol to mitochondira), encoded by Slc22a30.
- L-Carnitine [cytoplasm] + 2.68802 prot_Q810T7 [cytoplasm] + O-Octadecanoyl-R-Carnitine [mitochondrion] -> L-Carnitine [mitochondrion] + O-Octadecanoyl-R-Carnitine [cytoplasm]. Octadecanoyl-l-carnitine:carnitine antiport (Cytosol to mitochondira) (reversible), encoded by Slc22a30.
- L-Carnitine [mitochondrion] + 11.7709 prot_Q8VDE6 [cytoplasm] + O-Octadecanoyl-R-Carnitine [cytoplasm] -> L-Carnitine [cytoplasm] + O-Octadecanoyl-R-Carnitine [mitochondrion]. Octadecanoyl-l-carnitine:carnitine antiport (Cytosol to mitochondira), encoded by Slc22a26.
- L-Carnitine [cytoplasm] + 11.7709 prot_Q8VDE6 [cytoplasm] + O-Octadecanoyl-R-Carnitine [mitochondrion] -> L-Carnitine [mitochondrion] + O-Octadecanoyl-R-Carnitine [cytoplasm]. Octadecanoyl-l-carnitine:carnitine antiport (Cytosol to mitochondira) (reversible), encoded by Slc22a26.
- L-Carnitine [mitochondrion] + 1.24268 prot_Q8BWE8 [cytoplasm] + O-Octadecanoyl-R-Carnitine [cytoplasm] -> L-Carnitine [cytoplasm] + O-Octadecanoyl-R-Carnitine [mitochondrion]. Octadecanoyl-l-carnitine:carnitine antiport (Cytosol to mitochondira), encoded by Slc22a28.
- L-Carnitine [cytoplasm] + 1.24268 prot_Q8BWE8 [cytoplasm] + O-Octadecanoyl-R-Carnitine [mitochondrion] -> L-Carnitine [mitochondrion] + O-Octadecanoyl-R-Carnitine [cytoplasm]. Octadecanoyl-l-carnitine:carnitine antiport (Cytosol to mitochondira) (reversible), encoded by Slc22a28.
- L-Carnitine [mitochondrion] + 3.41735 prot_Q76M72 [cytoplasm] + O-Octadecanoyl-R-Carnitine [cytoplasm] -> L-Carnitine [cytoplasm] + O-Octadecanoyl-R-Carnitine [mitochondrion]. Octadecanoyl-l-carnitine:carnitine antiport (Cytosol to mitochondira), encoded by Slc22a27.
- L-Carnitine [cytoplasm] + 3.41735 prot_Q76M72 [cytoplasm] + O-Octadecanoyl-R-Carnitine [mitochondrion] -> L-Carnitine [mitochondrion] + O-Octadecanoyl-R-Carnitine [cytoplasm]. Octadecanoyl-l-carnitine:carnitine antiport (Cytosol to mitochondira) (reversible), encoded by Slc22a27.
- L-Carnitine [mitochondrion] + 1.49338 prot_A0JNU1 [cytoplasm] + O-Octadecanoyl-R-Carnitine [cytoplasm] -> L-Carnitine [cytoplasm] + O-Octadecanoyl-R-Carnitine [mitochondrion]. Octadecanoyl-l-carnitine:carnitine antiport (Cytosol to mitochondira), encoded by Slc22a29.
- L-Carnitine [cytoplasm] + 1.49338 prot_A0JNU1 [cytoplasm] + O-Octadecanoyl-R-Carnitine [mitochondrion] -> L-Carnitine [mitochondrion] + O-Octadecanoyl-R-Carnitine [cytoplasm]. Octadecanoyl-l-carnitine:carnitine antiport (Cytosol to mitochondira) (reversible), encoded by Slc22a29.
- L-Carnitine [mitochondrion] + 17.7162 prot_A0A3B2WB35 [cytoplasm] + O-Octadecanoyl-R-Carnitine [cytoplasm] -> L-Carnitine [cytoplasm] + O-Octadecanoyl-R-Carnitine [mitochondrion]. Octadecanoyl-l-carnitine:carnitine antiport (Cytosol to mitochondira), encoded by Slc22a1.
- L-Carnitine [cytoplasm] + 17.7162 prot_A0A3B2WB35 [cytoplasm] + O-Octadecanoyl-R-Carnitine [mitochondrion] -> L-Carnitine [mitochondrion] + O-Octadecanoyl-R-Carnitine [cytoplasm]. Octadecanoyl-l-carnitine:carnitine antiport (Cytosol to mitochondira) (reversible), encoded by Slc22a1.
- L-Carnitine [mitochondrion] + 4.63563 prot_Q7TPW6 [cytoplasm] + O-Octadecanoyl-R-Carnitine [cytoplasm] -> L-Carnitine [cytoplasm] + O-Octadecanoyl-R-Carnitine [mitochondrion]. Octadecanoyl-l-carnitine:carnitine antiport (Cytosol to mitochondira), encoded by Slc25a20.
- L-Carnitine [cytoplasm] + 4.63563 prot_Q7TPW6 [cytoplasm] + O-Octadecanoyl-R-Carnitine [mitochondrion] -> L-Carnitine [mitochondrion] + O-Octadecanoyl-R-Carnitine [cytoplasm]. Octadecanoyl-l-carnitine:carnitine antiport (Cytosol to mitochondira) (reversible), encoded by Slc25a20.
- L-Carnitine [mitochondrion] + 0.415778 prot_Q8BL03 [cytoplasm] + O-Octadecanoyl-R-Carnitine [cytoplasm] -> L-Carnitine [cytoplasm] + O-Octadecanoyl-R-Carnitine [mitochondrion]. Octadecanoyl-l-carnitine:carnitine antiport (Cytosol to mitochondira), encoded by Slc25a29.
- L-Carnitine [cytoplasm] + 0.415778 prot_Q8BL03 [cytoplasm] + O-Octadecanoyl-R-Carnitine [mitochondrion] -> L-Carnitine [mitochondrion] + O-Octadecanoyl-R-Carnitine [cytoplasm]. Octadecanoyl-l-carnitine:carnitine antiport (Cytosol to mitochondira) (reversible), encoded by Slc25a29.
- L-Carnitine [mitochondrion] + L-Oleoylcarnitine [cytoplasm] + 3.84515 prot_Q7TPW6 [cytoplasm] -> L-Carnitine [cytoplasm] + L-Oleoylcarnitine [mitochondrion]. (9Z)-octadecenoyl-l-carnitine:carnitine antiport (Cytosol to mitochondira), encoded by Slc25a20.
- L-Carnitine [cytoplasm] + L-Oleoylcarnitine [mitochondrion] + 3.84515 prot_Q7TPW6 [cytoplasm] -> L-Carnitine [mitochondrion] + L-Oleoylcarnitine [cytoplasm]. (9Z)-octadecenoyl-l-carnitine:carnitine antiport (Cytosol to mitochondira) (reversible), encoded by Slc25a20.
- L-Carnitine [mitochondrion] + Linoleyl Carnitine [cytoplasm] + 5.85695 prot_Q8VCA0 [cytoplasm] -> L-Carnitine [cytoplasm] + Linoleyl Carnitine [mitochondrion]. (9Z,12Z)-octadecadienoyl-l-carnitine:carnitine antiport (Cytosol to mitochondira), encoded by Slc22a19.
- L-Carnitine [cytoplasm] + Linoleyl Carnitine [mitochondrion] + 5.85695 prot_Q8VCA0 [cytoplasm] -> L-Carnitine [mitochondrion] + Linoleyl Carnitine [cytoplasm]. (9Z,12Z)-octadecadienoyl-l-carnitine:carnitine antiport (Cytosol to mitochondira) (reversible), encoded by Slc22a19.
- L-Carnitine [mitochondrion] + Linoleyl Carnitine [cytoplasm] + 3.68129 prot_Q9Z306 [cytoplasm] -> L-Carnitine [cytoplasm] + Linoleyl Carnitine [mitochondrion]. (9Z,12Z)-octadecadienoyl-l-carnitine:carnitine antiport (Cytosol to mitochondira), encoded by Slc22a4.
- L-Carnitine [cytoplasm] + Linoleyl Carnitine [mitochondrion] + 3.68129 prot_Q9Z306 [cytoplasm] -> L-Carnitine [mitochondrion] + Linoleyl Carnitine [cytoplasm]. (9Z,12Z)-octadecadienoyl-l-carnitine:carnitine antiport (Cytosol to mitochondira) (reversible), encoded by Slc22a4.
- L-Carnitine [mitochondrion] + Linoleyl Carnitine [cytoplasm] + 2.29832 prot_Q810T7 [cytoplasm] -> L-Carnitine [cytoplasm] + Linoleyl Carnitine [mitochondrion]. (9Z,12Z)-octadecadienoyl-l-carnitine:carnitine antiport (Cytosol to mitochondira), encoded by Slc22a30.
- L-Carnitine [cytoplasm] + Linoleyl Carnitine [mitochondrion] + 2.29832 prot_Q810T7 [cytoplasm] -> L-Carnitine [mitochondrion] + Linoleyl Carnitine [cytoplasm]. (9Z,12Z)-octadecadienoyl-l-carnitine:carnitine antiport (Cytosol to mitochondira) (reversible), encoded by Slc22a30.
- L-Carnitine [mitochondrion] + Linoleyl Carnitine [cytoplasm] + 7.2036 prot_Q8VDE6 [cytoplasm] -> L-Carnitine [cytoplasm] + Linoleyl Carnitine [mitochondrion]. (9Z,12Z)-octadecadienoyl-l-carnitine:carnitine antiport (Cytosol to mitochondira), encoded by Slc22a26.
- L-Carnitine [cytoplasm] + Linoleyl Carnitine [mitochondrion] + 7.2036 prot_Q8VDE6 [cytoplasm] -> L-Carnitine [mitochondrion] + Linoleyl Carnitine [cytoplasm]. (9Z,12Z)-octadecadienoyl-l-carnitine:carnitine antiport (Cytosol to mitochondira) (reversible), encoded by Slc22a26.
- L-Carnitine [mitochondrion] + Linoleyl Carnitine [cytoplasm] + 1.08495 prot_Q8BWE8 [cytoplasm] -> L-Carnitine [cytoplasm] + Linoleyl Carnitine [mitochondrion]. (9Z,12Z)-octadecadienoyl-l-carnitine:carnitine antiport (Cytosol to mitochondira), encoded by Slc22a28.
- L-Carnitine [cytoplasm] + Linoleyl Carnitine [mitochondrion] + 1.08495 prot_Q8BWE8 [cytoplasm] -> L-Carnitine [mitochondrion] + Linoleyl Carnitine [cytoplasm]. (9Z,12Z)-octadecadienoyl-l-carnitine:carnitine antiport (Cytosol to mitochondira) (reversible), encoded by Slc22a28.
- L-Carnitine [mitochondrion] + Linoleyl Carnitine [cytoplasm] + 2.93122 prot_Q76M72 [cytoplasm] -> L-Carnitine [cytoplasm] + Linoleyl Carnitine [mitochondrion]. (9Z,12Z)-octadecadienoyl-l-carnitine:carnitine antiport (Cytosol to mitochondira), encoded by Slc22a27.
- L-Carnitine [cytoplasm] + Linoleyl Carnitine [mitochondrion] + 2.93122 prot_Q76M72 [cytoplasm] -> L-Carnitine [mitochondrion] + Linoleyl Carnitine [cytoplasm]. (9Z,12Z)-octadecadienoyl-l-carnitine:carnitine antiport (Cytosol to mitochondira) (reversible), encoded by Slc22a27.
- L-Carnitine [mitochondrion] + Linoleyl Carnitine [cytoplasm] + 1.29802 prot_A0JNU1 [cytoplasm] -> L-Carnitine [cytoplasm] + Linoleyl Carnitine [mitochondrion]. (9Z,12Z)-octadecadienoyl-l-carnitine:carnitine antiport (Cytosol to mitochondira), encoded by Slc22a29.
- L-Carnitine [cytoplasm] + Linoleyl Carnitine [mitochondrion] + 1.29802 prot_A0JNU1 [cytoplasm] -> L-Carnitine [mitochondrion] + Linoleyl Carnitine [cytoplasm]. (9Z,12Z)-octadecadienoyl-l-carnitine:carnitine antiport (Cytosol to mitochondira) (reversible), encoded by Slc22a29.
- L-Carnitine [mitochondrion] + Linoleyl Carnitine [cytoplasm] + 10.8715 prot_A0A3B2WB35 [cytoplasm] -> L-Carnitine [cytoplasm] + Linoleyl Carnitine [mitochondrion]. (9Z,12Z)-octadecadienoyl-l-carnitine:carnitine antiport (Cytosol to mitochondira), encoded by Slc22a1.
- L-Carnitine [cytoplasm] + Linoleyl Carnitine [mitochondrion] + 10.8715 prot_A0A3B2WB35 [cytoplasm] -> L-Carnitine [mitochondrion] + Linoleyl Carnitine [cytoplasm]. (9Z,12Z)-octadecadienoyl-l-carnitine:carnitine antiport (Cytosol to mitochondira) (reversible), encoded by Slc22a1.
- L-Carnitine [mitochondrion] + Linoleyl Carnitine [cytoplasm] + 3.13485 prot_Q7TPW6 [cytoplasm] -> L-Carnitine [cytoplasm] + Linoleyl Carnitine [mitochondrion]. (9Z,12Z)-octadecadienoyl-l-carnitine:carnitine antiport (Cytosol to mitochondira), encoded by Slc25a20.
- L-Carnitine [cytoplasm] + Linoleyl Carnitine [mitochondrion] + 3.13485 prot_Q7TPW6 [cytoplasm] -> L-Carnitine [mitochondrion] + Linoleyl Carnitine [cytoplasm]. (9Z,12Z)-octadecadienoyl-l-carnitine:carnitine antiport (Cytosol to mitochondira) (reversible), encoded by Slc25a20.
- L-Carnitine [mitochondrion] + Linoleyl Carnitine [cytoplasm] + 0.29562 prot_Q8BL03 [cytoplasm] -> L-Carnitine [cytoplasm] + Linoleyl Carnitine [mitochondrion]. (9Z,12Z)-octadecadienoyl-l-carnitine:carnitine antiport (Cytosol to mitochondira), encoded by Slc25a29.
- L-Carnitine [cytoplasm] + Linoleyl Carnitine [mitochondrion] + 0.29562 prot_Q8BL03 [cytoplasm] -> L-Carnitine [mitochondrion] + Linoleyl Carnitine [cytoplasm]. (9Z,12Z)-octadecadienoyl-l-carnitine:carnitine antiport (Cytosol to mitochondira) (reversible), encoded by Slc25a29.
- L-Carnitine [mitochondrion] + Gamma-Linolenoylcarnitine [cytoplasm] + 7.81775 prot_Q8VCA0 [cytoplasm] -> L-Carnitine [cytoplasm] + Gamma-Linolenoylcarnitine [mitochondrion]. (6Z,9Z,12Z)-octadecatrienoyl-l-carnitine:carnitine antiport (Cytosol to mitochondira), encoded by Slc22a19.
- L-Carnitine [cytoplasm] + Gamma-Linolenoylcarnitine [mitochondrion] + 7.81775 prot_Q8VCA0 [cytoplasm] -> L-Carnitine [mitochondrion] + Gamma-Linolenoylcarnitine [cytoplasm]. (6Z,9Z,12Z)-octadecatrienoyl-l-carnitine:carnitine antiport (Cytosol to mitochondira) (reversible), encoded by Slc22a19.
- L-Carnitine [mitochondrion] + Gamma-Linolenoylcarnitine [cytoplasm] + 4.52644 prot_Q9Z306 [cytoplasm] -> L-Carnitine [cytoplasm] + Gamma-Linolenoylcarnitine [mitochondrion]. (6Z,9Z,12Z)-octadecatrienoyl-l-carnitine:carnitine antiport (Cytosol to mitochondira), encoded by Slc22a4.
- L-Carnitine [cytoplasm] + Gamma-Linolenoylcarnitine [mitochondrion] + 4.52644 prot_Q9Z306 [cytoplasm] -> L-Carnitine [mitochondrion] + Gamma-Linolenoylcarnitine [cytoplasm]. (6Z,9Z,12Z)-octadecatrienoyl-l-carnitine:carnitine antiport (Cytosol to mitochondira) (reversible), encoded by Slc22a4.
- L-Carnitine [mitochondrion] + Gamma-Linolenoylcarnitine [cytoplasm] + 3.09369 prot_Q810T7 [cytoplasm] -> L-Carnitine [cytoplasm] + Gamma-Linolenoylcarnitine [mitochondrion]. (6Z,9Z,12Z)-octadecatrienoyl-l-carnitine:carnitine antiport (Cytosol to mitochondira), encoded by Slc22a30.
- L-Carnitine [cytoplasm] + Gamma-Linolenoylcarnitine [mitochondrion] + 3.09369 prot_Q810T7 [cytoplasm] -> L-Carnitine [mitochondrion] + Gamma-Linolenoylcarnitine [cytoplasm]. (6Z,9Z,12Z)-octadecatrienoyl-l-carnitine:carnitine antiport (Cytosol to mitochondira) (reversible), encoded by Slc22a30.
- L-Carnitine [mitochondrion] + Gamma-Linolenoylcarnitine [cytoplasm] + 13.5719 prot_Q8VDE6 [cytoplasm] -> L-Carnitine [cytoplasm] + Gamma-Linolenoylcarnitine [mitochondrion]. (6Z,9Z,12Z)-octadecatrienoyl-l-carnitine:carnitine antiport (Cytosol to mitochondira), encoded by Slc22a26.
- L-Carnitine [cytoplasm] + Gamma-Linolenoylcarnitine [mitochondrion] + 13.5719 prot_Q8VDE6 [cytoplasm] -> L-Carnitine [mitochondrion] + Gamma-Linolenoylcarnitine [cytoplasm]. (6Z,9Z,12Z)-octadecatrienoyl-l-carnitine:carnitine antiport (Cytosol to mitochondira) (reversible), encoded by Slc22a26.
- L-Carnitine [mitochondrion] + Gamma-Linolenoylcarnitine [cytoplasm] + 1.24268 prot_Q8BWE8 [cytoplasm] -> L-Carnitine [cytoplasm] + Gamma-Linolenoylcarnitine [mitochondrion]. (6Z,9Z,12Z)-octadecatrienoyl-l-carnitine:carnitine antiport (Cytosol to mitochondira), encoded by Slc22a28.
- L-Carnitine [cytoplasm] + Gamma-Linolenoylcarnitine [mitochondrion] + 1.24268 prot_Q8BWE8 [cytoplasm] -> L-Carnitine [mitochondrion] + Gamma-Linolenoylcarnitine [cytoplasm]. (6Z,9Z,12Z)-octadecatrienoyl-l-carnitine:carnitine antiport (Cytosol to mitochondira) (reversible), encoded by Slc22a28.
- L-Carnitine [mitochondrion] + Gamma-Linolenoylcarnitine [cytoplasm] + 3.94468 prot_Q76M72 [cytoplasm] -> L-Carnitine [cytoplasm] + Gamma-Linolenoylcarnitine [mitochondrion]. (6Z,9Z,12Z)-octadecatrienoyl-l-carnitine:carnitine antiport (Cytosol to mitochondira), encoded by Slc22a27.
- L-Carnitine [cytoplasm] + Gamma-Linolenoylcarnitine [mitochondrion] + 3.94468 prot_Q76M72 [cytoplasm] -> L-Carnitine [mitochondrion] + Gamma-Linolenoylcarnitine [cytoplasm]. (6Z,9Z,12Z)-octadecatrienoyl-l-carnitine:carnitine antiport (Cytosol to mitochondira) (reversible), encoded by Slc22a27.
- L-Carnitine [mitochondrion] + Gamma-Linolenoylcarnitine [cytoplasm] + 1.49338 prot_A0JNU1 [cytoplasm] -> L-Carnitine [cytoplasm] + Gamma-Linolenoylcarnitine [mitochondrion]. (6Z,9Z,12Z)-octadecatrienoyl-l-carnitine:carnitine antiport (Cytosol to mitochondira), encoded by Slc22a29.
- L-Carnitine [cytoplasm] + Gamma-Linolenoylcarnitine [mitochondrion] + 1.49338 prot_A0JNU1 [cytoplasm] -> L-Carnitine [mitochondrion] + Gamma-Linolenoylcarnitine [cytoplasm]. (6Z,9Z,12Z)-octadecatrienoyl-l-carnitine:carnitine antiport (Cytosol to mitochondira) (reversible), encoded by Slc22a29.
- L-Carnitine [mitochondrion] + Gamma-Linolenoylcarnitine [cytoplasm] + 25.5549 prot_A0A3B2WB35 [cytoplasm] -> L-Carnitine [cytoplasm] + Gamma-Linolenoylcarnitine [mitochondrion]. (6Z,9Z,12Z)-octadecatrienoyl-l-carnitine:carnitine antiport (Cytosol to mitochondira), encoded by Slc22a1.
- L-Carnitine [cytoplasm] + Gamma-Linolenoylcarnitine [mitochondrion] + 25.5549 prot_A0A3B2WB35 [cytoplasm] -> L-Carnitine [mitochondrion] + Gamma-Linolenoylcarnitine [cytoplasm]. (6Z,9Z,12Z)-octadecatrienoyl-l-carnitine:carnitine antiport (Cytosol to mitochondira) (reversible), encoded by Slc22a1.
- L-Carnitine [mitochondrion] + Gamma-Linolenoylcarnitine [cytoplasm] + 5.36892 prot_Q7TPW6 [cytoplasm] -> L-Carnitine [cytoplasm] + Gamma-Linolenoylcarnitine [mitochondrion]. (6Z,9Z,12Z)-octadecatrienoyl-l-carnitine:carnitine antiport (Cytosol to mitochondira), encoded by Slc25a20.
- L-Carnitine [cytoplasm] + Gamma-Linolenoylcarnitine [mitochondrion] + 5.36892 prot_Q7TPW6 [cytoplasm] -> L-Carnitine [mitochondrion] + Gamma-Linolenoylcarnitine [cytoplasm]. (6Z,9Z,12Z)-octadecatrienoyl-l-carnitine:carnitine antiport (Cytosol to mitochondira) (reversible), encoded by Slc25a20.
- L-Carnitine [mitochondrion] + Gamma-Linolenoylcarnitine [cytoplasm] + 0.415778 prot_Q8BL03 [cytoplasm] -> L-Carnitine [cytoplasm] + Gamma-Linolenoylcarnitine [mitochondrion]. (6Z,9Z,12Z)-octadecatrienoyl-l-carnitine:carnitine antiport (Cytosol to mitochondira), encoded by Slc25a29.
- L-Carnitine [cytoplasm] + Gamma-Linolenoylcarnitine [mitochondrion] + 0.415778 prot_Q8BL03 [cytoplasm] -> L-Carnitine [mitochondrion] + Gamma-Linolenoylcarnitine [cytoplasm]. (6Z,9Z,12Z)-octadecatrienoyl-l-carnitine:carnitine antiport (Cytosol to mitochondira) (reversible), encoded by Slc25a29.
- L-Carnitine [mitochondrion] + 5.36892 prot_Q7TPW6 [cytoplasm] -> L-Carnitine [cytoplasm]. L carnitine transport out of mitochondria via diffusion, encoded by Slc25a20.
- L-Carnitine [cytoplasm] + 5.36892 prot_Q7TPW6 [cytoplasm] -> L-Carnitine [mitochondrion]. L carnitine transport out of mitochondria via diffusion (reversible), encoded by Slc25a20.
- Dodecanoylcarnitine [cytoplasm] + L-Carnitine [mitochondrion] + 7.64074 prot_Q8VCA0 [cytoplasm] -> Dodecanoylcarnitine [mitochondrion] + L-Carnitine [cytoplasm]. HMR 2603 (reversible), encoded by Slc22a19.
- Dodecanoylcarnitine [mitochondrion] + L-Carnitine [cytoplasm] + 7.64074 prot_Q8VCA0 [cytoplasm] -> Dodecanoylcarnitine [cytoplasm] + L-Carnitine [mitochondrion]. HMR 2603, encoded by Slc22a19.
- Dodecanoylcarnitine [cytoplasm] + L-Carnitine [mitochondrion] + 4.52644 prot_Q9Z306 [cytoplasm] -> Dodecanoylcarnitine [mitochondrion] + L-Carnitine [cytoplasm]. HMR 2603 (reversible), encoded by Slc22a4.
- Dodecanoylcarnitine [mitochondrion] + L-Carnitine [cytoplasm] + 4.52644 prot_Q9Z306 [cytoplasm] -> Dodecanoylcarnitine [cytoplasm] + L-Carnitine [mitochondrion]. HMR 2603, encoded by Slc22a4.
- Dodecanoylcarnitine [cytoplasm] + L-Carnitine [mitochondrion] + 2.77544 prot_Q810T7 [cytoplasm] -> Dodecanoylcarnitine [mitochondrion] + L-Carnitine [cytoplasm]. HMR 2603 (reversible), encoded by Slc22a30.
- Dodecanoylcarnitine [mitochondrion] + L-Carnitine [cytoplasm] + 2.77544 prot_Q810T7 [cytoplasm] -> Dodecanoylcarnitine [cytoplasm] + L-Carnitine [mitochondrion]. HMR 2603, encoded by Slc22a30.
- Dodecanoylcarnitine [cytoplasm] + L-Carnitine [mitochondrion] + 10.4449 prot_Q8VDE6 [cytoplasm] -> Dodecanoylcarnitine [mitochondrion] + L-Carnitine [cytoplasm]. HMR 2603 (reversible), encoded by Slc22a26.
- Dodecanoylcarnitine [mitochondrion] + L-Carnitine [cytoplasm] + 10.4449 prot_Q8VDE6 [cytoplasm] -> Dodecanoylcarnitine [cytoplasm] + L-Carnitine [mitochondrion]. HMR 2603, encoded by Slc22a26.
- Dodecanoylcarnitine [cytoplasm] + L-Carnitine [mitochondrion] + 1.24268 prot_Q8BWE8 [cytoplasm] -> Dodecanoylcarnitine [mitochondrion] + L-Carnitine [cytoplasm]. HMR 2603 (reversible), encoded by Slc22a28.
- Dodecanoylcarnitine [mitochondrion] + L-Carnitine [cytoplasm] + 1.24268 prot_Q8BWE8 [cytoplasm] -> Dodecanoylcarnitine [cytoplasm] + L-Carnitine [mitochondrion]. HMR 2603, encoded by Slc22a28.
- Dodecanoylcarnitine [cytoplasm] + L-Carnitine [mitochondrion] + 3.52657 prot_Q76M72 [cytoplasm] -> Dodecanoylcarnitine [mitochondrion] + L-Carnitine [cytoplasm]. HMR 2603 (reversible), encoded by Slc22a27.
- Dodecanoylcarnitine [mitochondrion] + L-Carnitine [cytoplasm] + 3.52657 prot_Q76M72 [cytoplasm] -> Dodecanoylcarnitine [cytoplasm] + L-Carnitine [mitochondrion]. HMR 2603, encoded by Slc22a27.
- Dodecanoylcarnitine [cytoplasm] + L-Carnitine [mitochondrion] + 1.49338 prot_A0JNU1 [cytoplasm] -> Dodecanoylcarnitine [mitochondrion] + L-Carnitine [cytoplasm]. HMR 2603 (reversible), encoded by Slc22a29.
- Dodecanoylcarnitine [mitochondrion] + L-Carnitine [cytoplasm] + 1.49338 prot_A0JNU1 [cytoplasm] -> Dodecanoylcarnitine [cytoplasm] + L-Carnitine [mitochondrion]. HMR 2603, encoded by Slc22a29.
- Dodecanoylcarnitine [cytoplasm] + L-Carnitine [mitochondrion] + 16.2393 prot_A0A3B2WB35 [cytoplasm] -> Dodecanoylcarnitine [mitochondrion] + L-Carnitine [cytoplasm]. HMR 2603 (reversible), encoded by Slc22a1.
- Dodecanoylcarnitine [mitochondrion] + L-Carnitine [cytoplasm] + 16.2393 prot_A0A3B2WB35 [cytoplasm] -> Dodecanoylcarnitine [cytoplasm] + L-Carnitine [mitochondrion]. HMR 2603, encoded by Slc22a1.
- Dodecanoylcarnitine [cytoplasm] + L-Carnitine [mitochondrion] + 4.32434 prot_Q7TPW6 [cytoplasm] -> Dodecanoylcarnitine [mitochondrion] + L-Carnitine [cytoplasm]. HMR 2603 (reversible), encoded by Slc25a20.
- Dodecanoylcarnitine [mitochondrion] + L-Carnitine [cytoplasm] + 4.32434 prot_Q7TPW6 [cytoplasm] -> Dodecanoylcarnitine [cytoplasm] + L-Carnitine [mitochondrion]. HMR 2603, encoded by Slc25a20.
- Dodecanoylcarnitine [cytoplasm] + L-Carnitine [mitochondrion] + 0.415778 prot_Q8BL03 [cytoplasm] -> Dodecanoylcarnitine [mitochondrion] + L-Carnitine [cytoplasm]. HMR 2603 (reversible), encoded by Slc25a29.
- Dodecanoylcarnitine [mitochondrion] + L-Carnitine [cytoplasm] + 0.415778 prot_Q8BL03 [cytoplasm] -> Dodecanoylcarnitine [cytoplasm] + L-Carnitine [mitochondrion]. HMR 2603, encoded by Slc25a29.
- L-Carnitine [mitochondrion] + Lauroyl Coenzyme A [mitochondrion] + 0.195369 prot_H7BX88 [cytoplasm] -> Dodecanoylcarnitine [mitochondrion] + CoA [mitochondrion]. Carnitine O-Acetyltransferase (reversible), encoded by Crat.
- Dodecanoylcarnitine [mitochondrion] + CoA [mitochondrion] + 0.195369 prot_H7BX88 [cytoplasm] -> L-Carnitine [mitochondrion] + Lauroyl Coenzyme A [mitochondrion]. Carnitine O-Acetyltransferase, encoded by Crat.
- L-Carnitine [mitochondrion] + Lauroyl Coenzyme A [mitochondrion] + 0.0132414 prot_A2A8E7 [cytoplasm] -> Dodecanoylcarnitine [mitochondrion] + CoA [mitochondrion]. Carnitine O-Acetyltransferase (reversible), encoded by Cpt2.
- Dodecanoylcarnitine [mitochondrion] + CoA [mitochondrion] + 0.0132414 prot_A2A8E7 [cytoplasm] -> L-Carnitine [mitochondrion] + Lauroyl Coenzyme A [mitochondrion]. Carnitine O-Acetyltransferase, encoded by Cpt2.
- Tetradecanoylcarnitine [cytoplasm] + L-Carnitine [mitochondrion] + 7.71606 prot_Q8VCA0 [cytoplasm] -> Tetradecanoylcarnitine [mitochondrion] + L-Carnitine [cytoplasm]. HMR 2609 (reversible), encoded by Slc22a19.
- Tetradecanoylcarnitine [mitochondrion] + L-Carnitine [cytoplasm] + 7.71606 prot_Q8VCA0 [cytoplasm] -> Tetradecanoylcarnitine [cytoplasm] + L-Carnitine [mitochondrion]. HMR 2609, encoded by Slc22a19.
- Tetradecanoylcarnitine [cytoplasm] + L-Carnitine [mitochondrion] + 4.52644 prot_Q9Z306 [cytoplasm] -> Tetradecanoylcarnitine [mitochondrion] + L-Carnitine [cytoplasm]. HMR 2609 (reversible), encoded by Slc22a4.
- Tetradecanoylcarnitine [mitochondrion] + L-Carnitine [cytoplasm] + 4.52644 prot_Q9Z306 [cytoplasm] -> Tetradecanoylcarnitine [cytoplasm] + L-Carnitine [mitochondrion]. HMR 2609, encoded by Slc22a4.
- Tetradecanoylcarnitine [cytoplasm] + L-Carnitine [mitochondrion] + 2.74567 prot_Q810T7 [cytoplasm] -> Tetradecanoylcarnitine [mitochondrion] + L-Carnitine [cytoplasm]. HMR 2609 (reversible), encoded by Slc22a30.
- Tetradecanoylcarnitine [mitochondrion] + L-Carnitine [cytoplasm] + 2.74567 prot_Q810T7 [cytoplasm] -> Tetradecanoylcarnitine [cytoplasm] + L-Carnitine [mitochondrion]. HMR 2609, encoded by Slc22a30.
- Tetradecanoylcarnitine [cytoplasm] + L-Carnitine [mitochondrion] + 10.9472 prot_Q8VDE6 [cytoplasm] -> Tetradecanoylcarnitine [mitochondrion] + L-Carnitine [cytoplasm]. HMR 2609 (reversible), encoded by Slc22a26.
- Tetradecanoylcarnitine [mitochondrion] + L-Carnitine [cytoplasm] + 10.9472 prot_Q8VDE6 [cytoplasm] -> Tetradecanoylcarnitine [cytoplasm] + L-Carnitine [mitochondrion]. HMR 2609, encoded by Slc22a26.
- Tetradecanoylcarnitine [cytoplasm] + L-Carnitine [mitochondrion] + 1.24268 prot_Q8BWE8 [cytoplasm] -> Tetradecanoylcarnitine [mitochondrion] + L-Carnitine [cytoplasm]. HMR 2609 (reversible), encoded by Slc22a28.
- Tetradecanoylcarnitine [mitochondrion] + L-Carnitine [cytoplasm] + 1.24268 prot_Q8BWE8 [cytoplasm] -> Tetradecanoylcarnitine [cytoplasm] + L-Carnitine [mitochondrion]. HMR 2609, encoded by Slc22a28.
- Tetradecanoylcarnitine [cytoplasm] + L-Carnitine [mitochondrion] + 3.49058 prot_Q76M72 [cytoplasm] -> Tetradecanoylcarnitine [mitochondrion] + L-Carnitine [cytoplasm]. HMR 2609 (reversible), encoded by Slc22a27.
- Tetradecanoylcarnitine [mitochondrion] + L-Carnitine [cytoplasm] + 3.49058 prot_Q76M72 [cytoplasm] -> Tetradecanoylcarnitine [cytoplasm] + L-Carnitine [mitochondrion]. HMR 2609, encoded by Slc22a27.
- Tetradecanoylcarnitine [cytoplasm] + L-Carnitine [mitochondrion] + 1.49338 prot_A0JNU1 [cytoplasm] -> Tetradecanoylcarnitine [mitochondrion] + L-Carnitine [cytoplasm]. HMR 2609 (reversible), encoded by Slc22a29.
- Tetradecanoylcarnitine [mitochondrion] + L-Carnitine [cytoplasm] + 1.49338 prot_A0JNU1 [cytoplasm] -> Tetradecanoylcarnitine [cytoplasm] + L-Carnitine [mitochondrion]. HMR 2609, encoded by Slc22a29.
- Tetradecanoylcarnitine [cytoplasm] + L-Carnitine [mitochondrion] + 16.8061 prot_A0A3B2WB35 [cytoplasm] -> Tetradecanoylcarnitine [mitochondrion] + L-Carnitine [cytoplasm]. HMR 2609 (reversible), encoded by Slc22a1.
- Tetradecanoylcarnitine [mitochondrion] + L-Carnitine [cytoplasm] + 16.8061 prot_A0A3B2WB35 [cytoplasm] -> Tetradecanoylcarnitine [cytoplasm] + L-Carnitine [mitochondrion]. HMR 2609, encoded by Slc22a1.
- Tetradecanoylcarnitine [cytoplasm] + L-Carnitine [mitochondrion] + 4.43685 prot_Q7TPW6 [cytoplasm] -> Tetradecanoylcarnitine [mitochondrion] + L-Carnitine [cytoplasm]. HMR 2609 (reversible), encoded by Slc25a20.
- Tetradecanoylcarnitine [mitochondrion] + L-Carnitine [cytoplasm] + 4.43685 prot_Q7TPW6 [cytoplasm] -> Tetradecanoylcarnitine [cytoplasm] + L-Carnitine [mitochondrion]. HMR 2609, encoded by Slc25a20.
- Tetradecanoylcarnitine [cytoplasm] + L-Carnitine [mitochondrion] + 0.415778 prot_Q8BL03 [cytoplasm] -> Tetradecanoylcarnitine [mitochondrion] + L-Carnitine [cytoplasm]. HMR 2609 (reversible), encoded by Slc25a29.
- Tetradecanoylcarnitine [mitochondrion] + L-Carnitine [cytoplasm] + 0.415778 prot_Q8BL03 [cytoplasm] -> Tetradecanoylcarnitine [cytoplasm] + L-Carnitine [mitochondrion]. HMR 2609, encoded by Slc25a29.
- L-Carnitine [mitochondrion] + 0.195369 prot_H7BX88 [cytoplasm] + Myristoyl Coenzyme A [mitochondrion] -> Tetradecanoylcarnitine [mitochondrion] + CoA [mitochondrion]. Carnitine O-Acetyltransferase (reversible), encoded by Crat.
- Tetradecanoylcarnitine [mitochondrion] + CoA [mitochondrion] + 0.195369 prot_H7BX88 [cytoplasm] -> L-Carnitine [mitochondrion] + Myristoyl Coenzyme A [mitochondrion]. Carnitine O-Acetyltransferase, encoded by Crat.
- L-Carnitine [mitochondrion] + 0.0132414 prot_A2A8E7 [cytoplasm] + Myristoyl Coenzyme A [mitochondrion] -> Tetradecanoylcarnitine [mitochondrion] + CoA [mitochondrion]. Carnitine O-Acetyltransferase (reversible), encoded by Cpt2.
- Tetradecanoylcarnitine [mitochondrion] + CoA [mitochondrion] + 0.0132414 prot_A2A8E7 [cytoplasm] -> L-Carnitine [mitochondrion] + Myristoyl Coenzyme A [mitochondrion]. Carnitine O-Acetyltransferase, encoded by Cpt2.
- 9E-Tetradecenoyl Coenzyme A [mitochondrion] + L-Carnitine [mitochondrion] + H+ [mitochondrion] + NADH [cytoplasm] + 0.195369 prot_H7BX88 [cytoplasm] -> CoA [mitochondrion] + NAD+ [cytoplasm] + Tetradecenoylcarnitine(5) [mitochondrion]. Carnitine O-Acetyltransferase, encoded by Crat.
- CoA [mitochondrion] + NAD+ [cytoplasm] + 0.195369 prot_H7BX88 [cytoplasm] + Tetradecenoylcarnitine(5) [mitochondrion] -> 9E-Tetradecenoyl Coenzyme A [mitochondrion] + L-Carnitine [mitochondrion] + H+ [mitochondrion] + NADH [cytoplasm]. Carnitine O-Acetyltransferase (reversible), encoded by Crat.
- 9E-Tetradecenoyl Coenzyme A [mitochondrion] + L-Carnitine [mitochondrion] + H+ [mitochondrion] + NADH [cytoplasm] + 0.0132414 prot_A2A8E7 [cytoplasm] -> CoA [mitochondrion] + NAD+ [cytoplasm] + Tetradecenoylcarnitine(5) [mitochondrion]. Carnitine O-Acetyltransferase, encoded by Cpt2.
- CoA [mitochondrion] + NAD+ [cytoplasm] + 0.0132414 prot_A2A8E7 [cytoplasm] + Tetradecenoylcarnitine(5) [mitochondrion] -> 9E-Tetradecenoyl Coenzyme A [mitochondrion] + L-Carnitine [mitochondrion] + H+ [mitochondrion] + NADH [cytoplasm]. Carnitine O-Acetyltransferase (reversible), encoded by Cpt2.
- Tetradecenoylcarnitine(9) [cytoplasm] + L-Carnitine [mitochondrion] + 7.81775 prot_Q8VCA0 [cytoplasm] -> Tetradecenoylcarnitine(9) [mitochondrion] + L-Carnitine [cytoplasm]. HMR 2621 (reversible), encoded by Slc22a19.
- Tetradecenoylcarnitine(9) [mitochondrion] + L-Carnitine [cytoplasm] + 7.81775 prot_Q8VCA0 [cytoplasm] -> Tetradecenoylcarnitine(9) [cytoplasm] + L-Carnitine [mitochondrion]. HMR 2621, encoded by Slc22a19.
- Tetradecenoylcarnitine(9) [cytoplasm] + L-Carnitine [mitochondrion] + 4.52644 prot_Q9Z306 [cytoplasm] -> Tetradecenoylcarnitine(9) [mitochondrion] + L-Carnitine [cytoplasm]. HMR 2621 (reversible), encoded by Slc22a4.
- Tetradecenoylcarnitine(9) [mitochondrion] + L-Carnitine [cytoplasm] + 4.52644 prot_Q9Z306 [cytoplasm] -> Tetradecenoylcarnitine(9) [cytoplasm] + L-Carnitine [mitochondrion]. HMR 2621, encoded by Slc22a4.
- Tetradecenoylcarnitine(9) [cytoplasm] + L-Carnitine [mitochondrion] + 3.09369 prot_Q810T7 [cytoplasm] -> Tetradecenoylcarnitine(9) [mitochondrion] + L-Carnitine [cytoplasm]. HMR 2621 (reversible), encoded by Slc22a30.
- Tetradecenoylcarnitine(9) [mitochondrion] + L-Carnitine [cytoplasm] + 3.09369 prot_Q810T7 [cytoplasm] -> Tetradecenoylcarnitine(9) [cytoplasm] + L-Carnitine [mitochondrion]. HMR 2621, encoded by Slc22a30.
- Tetradecenoylcarnitine(9) [cytoplasm] + L-Carnitine [mitochondrion] + 13.5719 prot_Q8VDE6 [cytoplasm] -> Tetradecenoylcarnitine(9) [mitochondrion] + L-Carnitine [cytoplasm]. HMR 2621 (reversible), encoded by Slc22a26.
- Tetradecenoylcarnitine(9) [mitochondrion] + L-Carnitine [cytoplasm] + 13.5719 prot_Q8VDE6 [cytoplasm] -> Tetradecenoylcarnitine(9) [cytoplasm] + L-Carnitine [mitochondrion]. HMR 2621, encoded by Slc22a26.
- Tetradecenoylcarnitine(9) [cytoplasm] + L-Carnitine [mitochondrion] + 1.24268 prot_Q8BWE8 [cytoplasm] -> Tetradecenoylcarnitine(9) [mitochondrion] + L-Carnitine [cytoplasm]. HMR 2621 (reversible), encoded by Slc22a28.
- Tetradecenoylcarnitine(9) [mitochondrion] + L-Carnitine [cytoplasm] + 1.24268 prot_Q8BWE8 [cytoplasm] -> Tetradecenoylcarnitine(9) [cytoplasm] + L-Carnitine [mitochondrion]. HMR 2621, encoded by Slc22a28.
- Tetradecenoylcarnitine(9) [cytoplasm] + L-Carnitine [mitochondrion] + 3.94468 prot_Q76M72 [cytoplasm] -> Tetradecenoylcarnitine(9) [mitochondrion] + L-Carnitine [cytoplasm]. HMR 2621 (reversible), encoded by Slc22a27.
- Tetradecenoylcarnitine(9) [mitochondrion] + L-Carnitine [cytoplasm] + 3.94468 prot_Q76M72 [cytoplasm] -> Tetradecenoylcarnitine(9) [cytoplasm] + L-Carnitine [mitochondrion]. HMR 2621, encoded by Slc22a27.
- Tetradecenoylcarnitine(9) [cytoplasm] + L-Carnitine [mitochondrion] + 1.49338 prot_A0JNU1 [cytoplasm] -> Tetradecenoylcarnitine(9) [mitochondrion] + L-Carnitine [cytoplasm]. HMR 2621 (reversible), encoded by Slc22a29.
- Tetradecenoylcarnitine(9) [mitochondrion] + L-Carnitine [cytoplasm] + 1.49338 prot_A0JNU1 [cytoplasm] -> Tetradecenoylcarnitine(9) [cytoplasm] + L-Carnitine [mitochondrion]. HMR 2621, encoded by Slc22a29.
- Tetradecenoylcarnitine(9) [cytoplasm] + L-Carnitine [mitochondrion] + 25.5549 prot_A0A3B2WB35 [cytoplasm] -> Tetradecenoylcarnitine(9) [mitochondrion] + L-Carnitine [cytoplasm]. HMR 2621 (reversible), encoded by Slc22a1.
- Tetradecenoylcarnitine(9) [mitochondrion] + L-Carnitine [cytoplasm] + 25.5549 prot_A0A3B2WB35 [cytoplasm] -> Tetradecenoylcarnitine(9) [cytoplasm] + L-Carnitine [mitochondrion]. HMR 2621, encoded by Slc22a1.
- Tetradecenoylcarnitine(9) [cytoplasm] + L-Carnitine [mitochondrion] + 5.36892 prot_Q7TPW6 [cytoplasm] -> Tetradecenoylcarnitine(9) [mitochondrion] + L-Carnitine [cytoplasm]. HMR 2621 (reversible), encoded by Slc25a20.
- Tetradecenoylcarnitine(9) [mitochondrion] + L-Carnitine [cytoplasm] + 5.36892 prot_Q7TPW6 [cytoplasm] -> Tetradecenoylcarnitine(9) [cytoplasm] + L-Carnitine [mitochondrion]. HMR 2621, encoded by Slc25a20.
- Tetradecenoylcarnitine(9) [cytoplasm] + L-Carnitine [mitochondrion] + 0.415778 prot_Q8BL03 [cytoplasm] -> Tetradecenoylcarnitine(9) [mitochondrion] + L-Carnitine [cytoplasm]. HMR 2621 (reversible), encoded by Slc25a29.
- Tetradecenoylcarnitine(9) [mitochondrion] + L-Carnitine [cytoplasm] + 0.415778 prot_Q8BL03 [cytoplasm] -> Tetradecenoylcarnitine(9) [cytoplasm] + L-Carnitine [mitochondrion]. HMR 2621, encoded by Slc25a29.
- 5Z-Tetradecenoyl Coenzyme A [mitochondrion] + L-Carnitine [mitochondrion] + 0.195369 prot_H7BX88 [cytoplasm] -> Tetradecenoylcarnitine(9) [mitochondrion] + CoA [mitochondrion]. Carnitine O-Acetyltransferase, encoded by Crat.
- Tetradecenoylcarnitine(9) [mitochondrion] + CoA [mitochondrion] + 0.195369 prot_H7BX88 [cytoplasm] -> 5Z-Tetradecenoyl Coenzyme A [mitochondrion] + L-Carnitine [mitochondrion]. Carnitine O-Acetyltransferase (reversible), encoded by Crat.
- 5Z-Tetradecenoyl Coenzyme A [mitochondrion] + L-Carnitine [mitochondrion] + 0.0132414 prot_A2A8E7 [cytoplasm] -> Tetradecenoylcarnitine(9) [mitochondrion] + CoA [mitochondrion]. Carnitine O-Acetyltransferase, encoded by Cpt2.
- Tetradecenoylcarnitine(9) [mitochondrion] + CoA [mitochondrion] + 0.0132414 prot_A2A8E7 [cytoplasm] -> 5Z-Tetradecenoyl Coenzyme A [mitochondrion] + L-Carnitine [mitochondrion]. Carnitine O-Acetyltransferase (reversible), encoded by Cpt2.
- L-Carnitine [mitochondrion] + 7.73088 prot_Q8VCA0 [cytoplasm] + Pentadecanoylcarnitine [cytoplasm] -> L-Carnitine [cytoplasm] + Pentadecanoylcarnitine [mitochondrion]. HMR 2624 (reversible), encoded by Slc22a19.
- L-Carnitine [cytoplasm] + 7.73088 prot_Q8VCA0 [cytoplasm] + Pentadecanoylcarnitine [mitochondrion] -> L-Carnitine [mitochondrion] + Pentadecanoylcarnitine [cytoplasm]. HMR 2624, encoded by Slc22a19.
- L-Carnitine [mitochondrion] + 4.52644 prot_Q9Z306 [cytoplasm] + Pentadecanoylcarnitine [cytoplasm] -> L-Carnitine [cytoplasm] + Pentadecanoylcarnitine [mitochondrion]. HMR 2624 (reversible), encoded by Slc22a4.
- L-Carnitine [cytoplasm] + 4.52644 prot_Q9Z306 [cytoplasm] + Pentadecanoylcarnitine [mitochondrion] -> L-Carnitine [mitochondrion] + Pentadecanoylcarnitine [cytoplasm]. HMR 2624, encoded by Slc22a4.
- L-Carnitine [mitochondrion] + 2.72926 prot_Q810T7 [cytoplasm] + Pentadecanoylcarnitine [cytoplasm] -> L-Carnitine [cytoplasm] + Pentadecanoylcarnitine [mitochondrion]. HMR 2624 (reversible), encoded by Slc22a30.
- L-Carnitine [cytoplasm] + 2.72926 prot_Q810T7 [cytoplasm] + Pentadecanoylcarnitine [mitochondrion] -> L-Carnitine [mitochondrion] + Pentadecanoylcarnitine [cytoplasm]. HMR 2624, encoded by Slc22a30.
- L-Carnitine [mitochondrion] + 11.1737 prot_Q8VDE6 [cytoplasm] + Pentadecanoylcarnitine [cytoplasm] -> L-Carnitine [cytoplasm] + Pentadecanoylcarnitine [mitochondrion]. HMR 2624 (reversible), encoded by Slc22a26.
- L-Carnitine [cytoplasm] + 11.1737 prot_Q8VDE6 [cytoplasm] + Pentadecanoylcarnitine [mitochondrion] -> L-Carnitine [mitochondrion] + Pentadecanoylcarnitine [cytoplasm]. HMR 2624, encoded by Slc22a26.
- L-Carnitine [mitochondrion] + 1.24268 prot_Q8BWE8 [cytoplasm] + Pentadecanoylcarnitine [cytoplasm] -> L-Carnitine [cytoplasm] + Pentadecanoylcarnitine [mitochondrion]. HMR 2624 (reversible), encoded by Slc22a28.
- L-Carnitine [cytoplasm] + 1.24268 prot_Q8BWE8 [cytoplasm] + Pentadecanoylcarnitine [mitochondrion] -> L-Carnitine [mitochondrion] + Pentadecanoylcarnitine [cytoplasm]. HMR 2624, encoded by Slc22a28.
- L-Carnitine [mitochondrion] + 3.46978 prot_Q76M72 [cytoplasm] + Pentadecanoylcarnitine [cytoplasm] -> L-Carnitine [cytoplasm] + Pentadecanoylcarnitine [mitochondrion]. HMR 2624 (reversible), encoded by Slc22a27.
- L-Carnitine [cytoplasm] + 3.46978 prot_Q76M72 [cytoplasm] + Pentadecanoylcarnitine [mitochondrion] -> L-Carnitine [mitochondrion] + Pentadecanoylcarnitine [cytoplasm]. HMR 2624, encoded by Slc22a27.
- L-Carnitine [mitochondrion] + 1.49338 prot_A0JNU1 [cytoplasm] + Pentadecanoylcarnitine [cytoplasm] -> L-Carnitine [cytoplasm] + Pentadecanoylcarnitine [mitochondrion]. HMR 2624 (reversible), encoded by Slc22a29.
- L-Carnitine [cytoplasm] + 1.49338 prot_A0JNU1 [cytoplasm] + Pentadecanoylcarnitine [mitochondrion] -> L-Carnitine [mitochondrion] + Pentadecanoylcarnitine [cytoplasm]. HMR 2624, encoded by Slc22a29.
- L-Carnitine [mitochondrion] + 17.0535 prot_A0A3B2WB35 [cytoplasm] + Pentadecanoylcarnitine [cytoplasm] -> L-Carnitine [cytoplasm] + Pentadecanoylcarnitine [mitochondrion]. HMR 2624 (reversible), encoded by Slc22a1.
- L-Carnitine [cytoplasm] + 17.0535 prot_A0A3B2WB35 [cytoplasm] + Pentadecanoylcarnitine [mitochondrion] -> L-Carnitine [mitochondrion] + Pentadecanoylcarnitine [cytoplasm]. HMR 2624, encoded by Slc22a1.
- L-Carnitine [mitochondrion] + 4.49214 prot_Q7TPW6 [cytoplasm] + Pentadecanoylcarnitine [cytoplasm] -> L-Carnitine [cytoplasm] + Pentadecanoylcarnitine [mitochondrion]. HMR 2624 (reversible), encoded by Slc25a20.
- L-Carnitine [cytoplasm] + 4.49214 prot_Q7TPW6 [cytoplasm] + Pentadecanoylcarnitine [mitochondrion] -> L-Carnitine [mitochondrion] + Pentadecanoylcarnitine [cytoplasm]. HMR 2624, encoded by Slc25a20.
- L-Carnitine [mitochondrion] + 0.415778 prot_Q8BL03 [cytoplasm] + Pentadecanoylcarnitine [cytoplasm] -> L-Carnitine [cytoplasm] + Pentadecanoylcarnitine [mitochondrion]. HMR 2624 (reversible), encoded by Slc25a29.

Subsystem: Transport, mitochondrial